Fatty acid metabolism - Thermus scotoductus
KEGG pathway tsc01212
Organism: Thermus scotoductus (Prokaryotes > Bacteria > Deinococcota > Thermus)
Projected from a reference pathway through KEGG orthologs, so not all of it need apply to this organism.
Class: Pathway map

[Fatty acid biosynthesis, elongation (module M00083, complete in this genome)]
Step 1: Acetyl-[acyl-carrier protein] + Malonyl-[acyl-carrier protein] => Acetoacetyl-[acp]. Acetyl-[acyl-carrier protein] + Malonyl-[acyl-carrier protein] <=> Acetoacetyl-[acp] + CO2 + Acyl-carrier protein (R04355, EC 2.3.1.179). Catalysed by 3-oxoacyl-[acyl-carrier-protein] synthase II: fabF (TSC_c05830).
Step 2: Acetoacetyl-[acp] => (3R)-3-Hydroxybutanoyl-[acyl-carrier protein]. (3R)-3-Hydroxybutanoyl-[acyl-carrier protein] + NADP+ <=> Acetoacetyl-[acp] + NADPH + H+ (R04533, EC 1.1.1.100). Catalysed by 3-oxoacyl-[acyl-carrier protein] reductase: fabG1 (TSC_c05850), fabG3 (TSC_c14740), TSC_c20150.
Step 3: (3R)-3-Hydroxybutanoyl-[acyl-carrier protein] => But-2-enoyl-[acyl-carrier protein]. (3R)-3-Hydroxybutanoyl-[acyl-carrier protein] <=> But-2-enoyl-[acyl-carrier protein] + H2O (R04428, EC 4.2.1.59). Catalysed by 3-hydroxyacyl-[acyl-carrier-protein] dehydratase: fabZ (TSC_c04200).
Step 4: But-2-enoyl-[acyl-carrier protein] => Butyryl-[acp]. Butyryl-[acp] + NAD+ <=> But-2-enoyl-[acyl-carrier protein] + NADH + H+ (R04429, EC 1.3.1.9). Catalysed by enoyl-[acyl-carrier protein] reductase I: TSC_c24440. Alternatively: Butyryl-[acp] + NADP+ <=> But-2-enoyl-[acyl-carrier protein] + NADPH + H+ (R04430, EC 1.3.1.10). Catalysed by enoyl-[acyl-carrier protein] reductase I: TSC_c24440.
Step 5: Butyryl-[acp] + Malonyl-[acyl-carrier protein] => 3-Oxohexanoyl-[acp]. Butyryl-[acp] + Malonyl-[acyl-carrier protein] <=> 3-Oxohexanoyl-[acp] + CO2 + Acyl-carrier protein (R04952, EC 2.3.1.179). Catalysed by 3-oxoacyl-[acyl-carrier-protein] synthase II: fabF.
Step 6: 3-Oxohexanoyl-[acp] => (3R)-3-Hydroxyhexanoyl-[acyl-carrier protein]. (3R)-3-Hydroxyhexanoyl-[acyl-carrier protein] + NADP+ <=> 3-Oxohexanoyl-[acp] + NADPH + H+ (R04953, EC 1.1.1.100). Catalysed by 3-oxoacyl-[acyl-carrier protein] reductase: fabG1, fabG3, TSC_c20150.
Step 7: (3R)-3-Hydroxyhexanoyl-[acyl-carrier protein] => trans-Hex-2-enoyl-[acp]. (3R)-3-Hydroxyhexanoyl-[acyl-carrier protein] <=> trans-Hex-2-enoyl-[acp] + H2O (R04954, EC 4.2.1.59). Catalysed by 3-hydroxyacyl-[acyl-carrier-protein] dehydratase: fabZ.
Step 8: trans-Hex-2-enoyl-[acp] => Hexanoyl-[acp]. Hexanoyl-[acp] + NAD+ <=> trans-Hex-2-enoyl-[acp] + NADH + H+ (R04955, EC 1.3.1.9). Catalysed by enoyl-[acyl-carrier protein] reductase I: TSC_c24440. Alternatively: Hexanoyl-[acp] + NADP+ <=> trans-Hex-2-enoyl-[acp] + NADPH + H+ (R04956, EC 1.3.1.10). Catalysed by enoyl-[acyl-carrier protein] reductase I: TSC_c24440.
Step 9: Hexanoyl-[acp] + Malonyl-[acyl-carrier protein] => 3-Oxooctanoyl-[acp]. Hexanoyl-[acp] + Malonyl-[acyl-carrier protein] <=> 3-Oxooctanoyl-[acp] + CO2 + Acyl-carrier protein (R04957, EC 2.3.1.179). Catalysed by 3-oxoacyl-[acyl-carrier-protein] synthase II: fabF.
Step 10: 3-Oxooctanoyl-[acp] => (3R)-3-Hydroxyoctanoyl-[acyl-carrier protein]. (3R)-3-Hydroxyoctanoyl-[acyl-carrier protein] + NADP+ <=> 3-Oxooctanoyl-[acp] + NADPH + H+ (R04536, EC 1.1.1.100). Catalysed by 3-oxoacyl-[acyl-carrier protein] reductase: fabG1, fabG3, TSC_c20150.
Step 11: (3R)-3-Hydroxyoctanoyl-[acyl-carrier protein] => trans-Oct-2-enoyl-[acp]. (3R)-3-Hydroxyoctanoyl-[acyl-carrier protein] <=> trans-Oct-2-enoyl-[acp] + H2O (R04537, EC 4.2.1.59). Catalysed by 3-hydroxyacyl-[acyl-carrier-protein] dehydratase: fabZ.
Step 12: trans-Oct-2-enoyl-[acp] => Octanoyl-[acp]. Octanoyl-[acp] + NAD+ <=> trans-Oct-2-enoyl-[acp] + NADH + H+ (R04958, EC 1.3.1.9). Catalysed by enoyl-[acyl-carrier protein] reductase I: TSC_c24440. Alternatively: Octanoyl-[acp] + NADP+ <=> trans-Oct-2-enoyl-[acp] + NADPH + H+ (R04959, EC 1.3.1.10). Catalysed by enoyl-[acyl-carrier protein] reductase I: TSC_c24440.
Step 13: Octanoyl-[acp] + Malonyl-[acyl-carrier protein] => 3-Oxodecanoyl-[acp]. Octanoyl-[acp] + Malonyl-[acyl-carrier protein] <=> 3-Oxodecanoyl-[acp] + CO2 + Acyl-carrier protein (R04960, EC 2.3.1.179). Catalysed by 3-oxoacyl-[acyl-carrier-protein] synthase II: fabF.
Step 14: 3-Oxodecanoyl-[acp] => (3R)-3-Hydroxydecanoyl-[acyl-carrier protein]. (3R)-3-Hydroxydecanoyl-[acyl-carrier protein] + NADP+ <=> 3-Oxodecanoyl-[acp] + NADPH (R04534, EC 1.1.1.100). Catalysed by 3-oxoacyl-[acyl-carrier protein] reductase: fabG1, fabG3, TSC_c20150.
Step 15: (3R)-3-Hydroxydecanoyl-[acyl-carrier protein] => trans-Dec-2-enoyl-[acp]. (3R)-3-Hydroxydecanoyl-[acyl-carrier protein] <=> trans-Dec-2-enoyl-[acp] + H2O (R04535, EC 4.2.1.59). Catalysed by 3-hydroxyacyl-[acyl-carrier-protein] dehydratase: fabZ.
Step 16: trans-Dec-2-enoyl-[acp] => Decanoyl-[acp]. Decanoyl-[acp] + NAD+ <=> trans-Dec-2-enoyl-[acp] + NADH + H+ (R04961, EC 1.3.1.9). Catalysed by enoyl-[acyl-carrier protein] reductase I: TSC_c24440. Alternatively: Decanoyl-[acp] + NADP+ <=> trans-Dec-2-enoyl-[acp] + NADPH + H+ (R04962, EC 1.3.1.10). Catalysed by enoyl-[acyl-carrier protein] reductase I: TSC_c24440.
Step 17: Decanoyl-[acp] + Malonyl-[acyl-carrier protein] => 3-Oxododecanoyl-[acp]. Decanoyl-[acp] + Malonyl-[acyl-carrier protein] <=> 3-Oxododecanoyl-[acp] + CO2 + Acyl-carrier protein (R04963, EC 2.3.1.179). Catalysed by 3-oxoacyl-[acyl-carrier-protein] synthase II: fabF.
Step 18: 3-Oxododecanoyl-[acp] => (3R)-3-Hydroxydodecanoyl-[acyl-carrier protein]. (3R)-3-Hydroxydodecanoyl-[acyl-carrier protein] + NADP+ <=> 3-Oxododecanoyl-[acp] + NADPH + H+ (R04964, EC 1.1.1.100). Catalysed by 3-oxoacyl-[acyl-carrier protein] reductase: fabG1, fabG3, TSC_c20150.
Step 19: (3R)-3-Hydroxydodecanoyl-[acyl-carrier protein] => trans-Dodec-2-enoyl-[acp]. (3R)-3-Hydroxydodecanoyl-[acyl-carrier protein] <=> trans-Dodec-2-enoyl-[acp] + H2O (R04965, EC 4.2.1.59). Catalysed by 3-hydroxyacyl-[acyl-carrier-protein] dehydratase: fabZ.
Step 20: trans-Dodec-2-enoyl-[acp] => Dodecanoyl-[acyl-carrier protein]. Dodecanoyl-[acyl-carrier protein] + NAD+ <=> trans-Dodec-2-enoyl-[acp] + NADH + H+ (R04724, EC 1.3.1.9). Catalysed by enoyl-[acyl-carrier protein] reductase I: TSC_c24440. Alternatively: Dodecanoyl-[acyl-carrier protein] + NADP+ <=> trans-Dodec-2-enoyl-[acp] + NADPH + H+ (R04725, EC 1.3.1.10). Catalysed by enoyl-[acyl-carrier protein] reductase I: TSC_c24440.
Step 21: Dodecanoyl-[acyl-carrier protein] + Malonyl-[acyl-carrier protein] => 3-Oxotetradecanoyl-[acp]. Dodecanoyl-[acyl-carrier protein] + Malonyl-[acyl-carrier protein] <=> 3-Oxotetradecanoyl-[acp] + CO2 + Acyl-carrier protein (R04726, EC 2.3.1.179). Catalysed by 3-oxoacyl-[acyl-carrier-protein] synthase II: fabF.
Step 22: 3-Oxotetradecanoyl-[acp] => (3R)-3-Hydroxytetradecanoyl-[acyl-carrier protein]. (3R)-3-Hydroxytetradecanoyl-[acyl-carrier protein] + NADP+ <=> 3-Oxotetradecanoyl-[acp] + NADPH + H+ (R04566, EC 1.1.1.100). Catalysed by 3-oxoacyl-[acyl-carrier protein] reductase: fabG1, fabG3, TSC_c20150.
Step 23: (3R)-3-Hydroxytetradecanoyl-[acyl-carrier protein] => trans-Tetradec-2-enoyl-[acp]. (3R)-3-Hydroxytetradecanoyl-[acyl-carrier protein] <=> trans-Tetradec-2-enoyl-[acp] + H2O (R04568, EC 4.2.1.59). Catalysed by 3-hydroxyacyl-[acyl-carrier-protein] dehydratase: fabZ.
Step 24: trans-Tetradec-2-enoyl-[acp] => Tetradecanoyl-[acp]. Tetradecanoyl-[acp] + NAD+ <=> trans-Tetradec-2-enoyl-[acp] + NADH + H+ (R04966, EC 1.3.1.9). Catalysed by enoyl-[acyl-carrier protein] reductase I: TSC_c24440. Alternatively: Tetradecanoyl-[acp] + NADP+ <=> trans-Tetradec-2-enoyl-[acp] + NADPH + H+ (R04967, EC 1.3.1.10). Catalysed by enoyl-[acyl-carrier protein] reductase I: TSC_c24440.
Step 25: Tetradecanoyl-[acp] + Malonyl-[acyl-carrier protein] => 3-Oxohexadecanoyl-[acp]. Tetradecanoyl-[acp] + Malonyl-[acyl-carrier protein] <=> 3-Oxohexadecanoyl-[acp] + CO2 + Acyl-carrier protein (R04968, EC 2.3.1.179). Catalysed by 3-oxoacyl-[acyl-carrier-protein] synthase II: fabF.
Step 26: 3-Oxohexadecanoyl-[acp] => (3R)-3-Hydroxypalmitoyl-[acyl-carrier protein]. (3R)-3-Hydroxypalmitoyl-[acyl-carrier protein] + NADP+ <=> 3-Oxohexadecanoyl-[acp] + NADPH + H+ (R04543, EC 1.1.1.100). Catalysed by 3-oxoacyl-[acyl-carrier protein] reductase: fabG1, fabG3, TSC_c20150.
Step 27: (3R)-3-Hydroxypalmitoyl-[acyl-carrier protein] => trans-Hexadec-2-enoyl-[acp]. (3R)-3-Hydroxypalmitoyl-[acyl-carrier protein] <=> trans-Hexadec-2-enoyl-[acp] + H2O (R04544, EC 4.2.1.59). Catalysed by 3-hydroxyacyl-[acyl-carrier-protein] dehydratase: fabZ.
Step 28: trans-Hexadec-2-enoyl-[acp] => Hexadecanoyl-[acp]. Hexadecanoyl-[acp] + NAD+ <=> trans-Hexadec-2-enoyl-[acp] + NADH + H+ (R04969, EC 1.3.1.9). Catalysed by enoyl-[acyl-carrier protein] reductase I: TSC_c24440. Alternatively: Hexadecanoyl-[acp] + NADP+ <=> trans-Hexadec-2-enoyl-[acp] + NADPH + H+ (R04970, EC 1.3.1.10). Catalysed by enoyl-[acyl-carrier protein] reductase I: TSC_c24440.

[Fatty acid biosynthesis, initiation (module M00082, complete in this genome)]
Step 1: Acetyl-CoA => Malonyl-CoA. ATP + Acetyl-CoA + HCO3- <=> ADP + Orthophosphate + Malonyl-CoA (R00742, EC 6.4.1.2). Catalysed by acetyl-CoA carboxylase, biotin carboxylase subunit: accC (TSC_c09790); acetyl-CoA carboxylase carboxyl transferase subunit alpha: accA (TSC_c03230); acetyl-CoA carboxylase carboxyl transferase subunit beta: accD (TSC_c03220); acetyl-CoA carboxylase biotin carboxyl carrier protein: accB (TSC_c09780).
Step 2: Malonyl-CoA => Malonyl-[acyl-carrier protein]. Malonyl-CoA + Acyl-carrier protein <=> CoA + Malonyl-[acyl-carrier protein] (R01626, EC 2.3.1.39). Catalysed by [acyl-carrier-protein] S-malonyltransferase: fabD (TSC_c05860).
Step 3: From the substrate of step 1: Acetyl-CoA => Acetyl-[acyl-carrier protein]. Reaction R01624. No gene is listed for this step.
Step 4: Acetyl-[acyl-carrier protein] + Malonyl-[acyl-carrier protein] => Acetoacetyl-[acp]. Reaction R04355 (fabF), as in step 1 of module M00083.
Alternative to steps 3-4: Acetyl-CoA + Malonyl-[acyl-carrier protein] => Acetoacetyl-[acp]. Acetyl-CoA + Malonyl-[acyl-carrier protein] <=> Acetoacetyl-[acp] + CoA + CO2 (R10707, EC 2.3.1.180). Catalysed by 3-oxoacyl-[acyl-carrier-protein] synthase III: fabHA (TSC_c05870), TSC_c09110.

[beta-Oxidation (module M00087, partly present)]
Step 1: Palmitoyl-CoA => trans-Hexadec-2-enoyl-CoA. Palmitoyl-CoA + FAD <=> trans-Hexadec-2-enoyl-CoA + FADH2 (R01279, EC 1.3.8.7). Catalysed by acyl-CoA dehydrogenase: TSC_c08970, TSC_c13020.
Step 2: trans-Hexadec-2-enoyl-CoA <=> (S)-3-Hydroxyhexadecanoyl-CoA. Reaction R04738. No gene is listed for this step.
Step 3: (S)-3-Hydroxyhexadecanoyl-CoA <=> 3-Oxopalmitoyl-CoA. (S)-3-Hydroxyhexadecanoyl-CoA + NAD+ <=> 3-Oxopalmitoyl-CoA + NADH + H+ (R04737, EC 1.1.1.35). Catalysed by 3-hydroxyacyl-CoA dehydrogenase: TSC_c13200.
Step 4: 3-Oxopalmitoyl-CoA <=> Tetradecanoyl-CoA + Acetyl-CoA. Tetradecanoyl-CoA + Acetyl-CoA <=> CoA + 3-Oxopalmitoyl-CoA (R03991, EC 2.3.1.16). Catalysed by acetyl-CoA acyltransferase: fadA1 (TSC_c08980), fadA2 (TSC_c13190).
Step 5: Tetradecanoyl-CoA => trans-Tetradec-2-enoyl-CoA. Tetradecanoyl-CoA + FAD <=> trans-Tetradec-2-enoyl-CoA + FADH2 (R03990, EC 1.3.8.7). Catalysed by acyl-CoA dehydrogenase: TSC_c08970, TSC_c13020.
Step 6: trans-Tetradec-2-enoyl-CoA <=> (S)-3-Hydroxytetradecanoyl-CoA. Reaction R04740. No gene is listed for this step.
Step 7: (S)-3-Hydroxytetradecanoyl-CoA <=> 3-Oxotetradecanoyl-CoA. (S)-3-Hydroxytetradecanoyl-CoA + NAD+ <=> 3-Oxotetradecanoyl-CoA + NADH (R04739, EC 1.1.1.35). Catalysed by 3-hydroxyacyl-CoA dehydrogenase: TSC_c13200.
Step 8: 3-Oxotetradecanoyl-CoA <=> Lauroyl-CoA + Acetyl-CoA. Lauroyl-CoA + Acetyl-CoA <=> CoA + 3-Oxotetradecanoyl-CoA (R03858, EC 2.3.1.16). Catalysed by acetyl-CoA acyltransferase: fadA1, fadA2.
Step 9: Lauroyl-CoA => 2-trans-Dodecenoyl-CoA. Lauroyl-CoA + FAD <=> 2-trans-Dodecenoyl-CoA + FADH2 (R03857, EC 1.3.8.7). Catalysed by acyl-CoA dehydrogenase: TSC_c08970, TSC_c13020.
Step 10: 2-trans-Dodecenoyl-CoA <=> (S)-3-Hydroxydodecanoyl-CoA. Reaction R04170. No gene is listed for this step.
Step 11: (S)-3-Hydroxydodecanoyl-CoA <=> 3-Oxododecanoyl-CoA. (S)-3-Hydroxydodecanoyl-CoA + NAD+ <=> 3-Oxododecanoyl-CoA + NADH + H+ (R04741, EC 1.1.1.35). Catalysed by 3-hydroxyacyl-CoA dehydrogenase: TSC_c13200.
Step 12: 3-Oxododecanoyl-CoA <=> Decanoyl-CoA + Acetyl-CoA. Decanoyl-CoA + Acetyl-CoA <=> CoA + 3-Oxododecanoyl-CoA (R04742, EC 2.3.1.16). Catalysed by acetyl-CoA acyltransferase: fadA1, fadA2.
Step 13: Decanoyl-CoA => trans-Dec-2-enoyl-CoA. Decanoyl-CoA + FAD <=> trans-Dec-2-enoyl-CoA + FADH2 (R04754, EC 1.3.8.7). Catalysed by acyl-CoA dehydrogenase: TSC_c08970, TSC_c13020.
Step 14: trans-Dec-2-enoyl-CoA <=> (S)-Hydroxydecanoyl-CoA. Reaction R04744. No gene is listed for this step.
Step 15: (S)-Hydroxydecanoyl-CoA <=> 3-Oxodecanoyl-CoA. (S)-Hydroxydecanoyl-CoA + NAD+ <=> 3-Oxodecanoyl-CoA + NADH + H+ (R04743, EC 1.1.1.35). Catalysed by 3-hydroxyacyl-CoA dehydrogenase: TSC_c13200.
Step 16: 3-Oxodecanoyl-CoA <=> Octanoyl-CoA + Acetyl-CoA. Octanoyl-CoA + Acetyl-CoA <=> CoA + 3-Oxodecanoyl-CoA (R03778, EC 2.3.1.16). Catalysed by acetyl-CoA acyltransferase: fadA1, fadA2.
Step 17: Octanoyl-CoA => trans-Oct-2-enoyl-CoA. Octanoyl-CoA + FAD <=> trans-Oct-2-enoyl-CoA + FADH2 (R03777, EC 1.3.8.7). Catalysed by acyl-CoA dehydrogenase: TSC_c08970, TSC_c13020.
Step 18: trans-Oct-2-enoyl-CoA <=> (S)-3-Hydroxyoctanoyl-CoA. Reaction R04746. No gene is listed for this step.
Step 19: (S)-3-Hydroxyoctanoyl-CoA <=> 3-Oxooctanoyl-CoA. (S)-3-Hydroxyoctanoyl-CoA + NAD+ <=> 3-Oxooctanoyl-CoA + NADH + H+ (R04745, EC 1.1.1.35). Catalysed by 3-hydroxyacyl-CoA dehydrogenase: TSC_c13200.
Step 20: 3-Oxooctanoyl-CoA <=> Hexanoyl-CoA + Acetyl-CoA. Hexanoyl-CoA + Acetyl-CoA <=> CoA + 3-Oxooctanoyl-CoA (R04747, EC 2.3.1.16). Catalysed by acetyl-CoA acyltransferase: fadA1, fadA2.
Step 21: Hexanoyl-CoA => trans-Hex-2-enoyl-CoA. Hexanoyl-CoA + FAD <=> trans-Hex-2-enoyl-CoA + FADH2 (R04751, EC 1.3.8.7). Catalysed by acyl-CoA dehydrogenase: TSC_c08970, TSC_c13020.
Step 22: trans-Hex-2-enoyl-CoA <=> (S)-Hydroxyhexanoyl-CoA. Reaction R04749. No gene is listed for this step.
Step 23: (S)-Hydroxyhexanoyl-CoA <=> 3-Oxohexanoyl-CoA. (S)-Hydroxyhexanoyl-CoA + NAD+ <=> 3-Oxohexanoyl-CoA + NADH + H+ (R04748, EC 1.1.1.35). Catalysed by 3-hydroxyacyl-CoA dehydrogenase: TSC_c13200.
Step 24: 3-Oxohexanoyl-CoA <=> Butanoyl-CoA + Acetyl-CoA. Acetyl-CoA + Butanoyl-CoA <=> CoA + 3-Oxohexanoyl-CoA (R01177, EC 2.3.1.16, 2.3.1.9). Catalysed by acetyl-CoA C-acetyltransferase: TSC_c07740; acetyl-CoA acyltransferase: fadA1, fadA2.
Step 25: Butanoyl-CoA <=> Crotonoyl-CoA. Butanoyl-CoA + FAD <=> FADH2 + Crotonoyl-CoA (R01175, EC 1.3.8.7). Catalysed by acyl-CoA dehydrogenase: TSC_c08970, TSC_c13020.
Step 26: Crotonoyl-CoA <=> (S)-3-Hydroxybutanoyl-CoA. Reaction R03026. No gene is listed for this step.
Step 27: (S)-3-Hydroxybutanoyl-CoA <=> Acetoacetyl-CoA. (S)-3-Hydroxybutanoyl-CoA + NAD+ <=> Acetoacetyl-CoA + NADH + H+ (R01975, EC 1.1.1.35). Catalysed by 3-hydroxyacyl-CoA dehydrogenase: TSC_c13200.
Step 28: Acetoacetyl-CoA <=> Acetyl-CoA. 2 Acetyl-CoA <=> CoA + Acetoacetyl-CoA (R00238, EC 2.3.1.16, 2.3.1.9). Catalysed by acetyl-CoA C-acetyltransferase: TSC_c07740; acetyl-CoA acyltransferase: fadA1, fadA2.

[Further reactions]
Hexadecanoic acid => Palmitoyl-CoA. ATP + Hexadecanoic acid + CoA <=> AMP + Palmitoyl-CoA + Diphosphate (R01280, EC 6.2.1.3). Catalysed by long-chain-fatty-acid---CoA ligase: fadD (TSC_c05550), TSC_c05730, TSC_c09520, TSC_c19070.
Hexadecanoyl-[acp] => 3-Oxostearoyl-[acp]. Hexadecanoyl-[acp] + Malonyl-[acyl-carrier protein] <=> 3-Oxostearoyl-[acp] + Acyl-carrier protein + CO2 (R07762, EC 2.3.1.179). Catalysed by 3-oxoacyl-[acyl-carrier-protein] synthase II: fabF.
3-Oxostearoyl-[acp] => (3R)-3-Hydroxyoctadecanoyl-[acyl-carrier protein]. 3-Oxostearoyl-[acp] + NADPH + H+ <=> (3R)-3-Hydroxyoctadecanoyl-[acyl-carrier protein] + NADP+ (R07763, EC 1.1.1.100). Catalysed by 3-oxoacyl-[acyl-carrier protein] reductase: fabG1, fabG3, TSC_c20150.
(3R)-3-Hydroxyoctadecanoyl-[acyl-carrier protein] => (2E)-Octadecenoyl-[acp]. (3R)-3-Hydroxyoctadecanoyl-[acyl-carrier protein] <=> (2E)-Octadecenoyl-[acp] + H2O (R07764, EC 2.3.1.-, 4.2.1.-). Catalysed by 3-hydroxyacyl-[acyl-carrier-protein] dehydratase: fabZ.
(2E)-Octadecenoyl-[acp] => Octadecanoyl-[acyl-carrier protein]. (2E)-Octadecenoyl-[acp] + NADH + H+ <=> Octadecanoyl-[acyl-carrier protein] + NAD+ (R07765, EC 1.3.1.9). Catalysed by enoyl-[acyl-carrier protein] reductase I: TSC_c24440.

[Modules complete in this genome]
beta-Oxidation, acyl-CoA synthesis (M00086)
Fatty acid biosynthesis, initiation (M00082)
Fatty acid biosynthesis, elongation (M00083)
